# Ascorbate and aldarate metabolism - Mannheimia haemolytica D153
KEGG pathway mhae00053
Organism: Mannheimia haemolytica D153 (Prokaryotes > Bacteria > other Gammaproteobacteria > Mannheimia)
Projected from a reference pathway through KEGG orthologs, so not all of it need apply to this organism.
Class: Metabolism > Carbohydrate metabolism

## Ascorbate degradation, ascorbate => D-xylulose-5P (module M00550, complete in this genome)
1. Ascorbate => L-Ascorbate 6-phosphate. Protein N(pi)-phospho-L-histidine + Ascorbate <=> Protein histidine + L-Ascorbate 6-phosphate (R07671, EC 2.7.1.194). Catalysed by ascorbate PTS system EIIA or EIIAB component: F382_08665; ascorbate PTS system EIIB component: F382_08670, F382_08790.
2. L-Ascorbate 6-phosphate => 3-Dehydro-L-gulonate 6-phosphate. L-Ascorbate 6-phosphate + H2O <=> 3-Dehydro-L-gulonate 6-phosphate (R07677, EC 3.1.1.-). Catalysed by L-ascorbate 6-phosphate lactonase: F382_08675.
3. 3-Dehydro-L-gulonate 6-phosphate => L-Xylulose 5-phosphate. 3-Dehydro-L-gulonate 6-phosphate + H+ <=> L-Xylulose 5-phosphate + CO2 (R07125, EC 4.1.1.85). Catalysed by 3-dehydro-L-gulonate-6-phosphate decarboxylase: ulaD (F382_08660).
4. L-Xylulose 5-phosphate => L-Ribulose 5-phosphate. L-Ribulose 5-phosphate <=> L-Xylulose 5-phosphate (R03244, EC 5.1.3.22). Catalysed by L-ribulose-5-phosphate 3-epimerase: F382_08685.
5. L-Ribulose 5-phosphate <=> D-Xylulose 5-phosphate (R05850, EC 5.1.3.4). Catalysed by L-ribulose-5-phosphate 4-epimerase: sgbE (F382_08690).

## Further reactions
  L-Gulonate <=> L-Gulono-1,4-lactone. L-Gulono-1,4-lactone + H2O <=> L-Gulonate (R02933, EC 3.1.1.17). Catalysed by gluconolactonase: F382_07995.
  3-Dehydro-L-gulonate <=> (4R,5S)-4,5,6-Trihydroxy-2,3-dioxohexanoate. 3-Dehydro-L-gulonate + NAD+ <=> (4R,5S)-4,5,6-Trihydroxy-2,3-dioxohexanoate + NADH + H+ (R02637, EC 1.1.1.130). Catalysed by 3-dehydro-L-gulonate 2-dehydrogenase: F382_07945.
  3-Dehydro-L-gulonate <=> (4R,5S)-4,5,6-Trihydroxy-2,3-dioxohexanoate. 3-Dehydro-L-gulonate + NADP+ <=> (4R,5S)-4,5,6-Trihydroxy-2,3-dioxohexanoate + NADPH + H+ (R02639, EC 1.1.1.130). Catalysed by 3-dehydro-L-gulonate 2-dehydrogenase: F382_07945.
  3-Dehydro-L-gulonate => 3-Dehydro-L-gulonate 6-phosphate. 3-Dehydro-L-gulonate + ATP <=> 3-Dehydro-L-gulonate 6-phosphate + ADP (R07127, EC 2.7.1.53). Catalysed by L-xylulokinase: F382_08000.

## Modules complete in this genome
  Ascorbate degradation, ascorbate => D-xylulose-5P (M00550)
